Valine, leucine, and isoleucine metabolism in Streptococcus pneumoniae MLV 016
Subsystem of AGORA2 Streptococcus pneumoniae MLV 016, a genome-scale metabolic model of Streptococcus pneumoniae MLV 016, version 2.01. It holds 22 reactions and 12 genes.

- (R)-2,3-Dihydroxy-3-methylbutanoate → 3-methyl-2-oxobutanoate + Water in the cytosol. dihydroxy-acid dehydratase (2,3-dihydroxy-3-methylbutanoate) (EC 4.2.1.9), encoded by 453366.3.1042.peg. MetaNetX MNXR68691.
- 3-Carboxy-3-hydroxy-4-methylpentanoate + Coenzyme A + proton ⇌ 3-methyl-2-oxobutanoate + Acetyl-CoA + Water in the cytosol. 3-methyl-2-oxobutanoate synthase (EC 2.3.3.13, 4.1.3.12), encoded by 453366.3.764.peg or 453366.3.765.peg. MetaNetX MNXR3135.
- 2-Oxoglutarate + L-valine ⇌ 3-methyl-2-oxobutanoate + L-glutamate in the cytosol. Valine Transaminase (EC 2.6.1.42, 2.6.1.6), encoded by 453366.3.582_18.peg. KEGG R01214; MetaNetX MNXR96230.
- 2-Oxoglutarate + L-isoleucine ⇌ 3-methyl-2-oxopentanoate + L-glutamate in the cytosol. Isoleucine Transaminase (EC 2.6.1.42), encoded by 453366.3.582_18.peg. Rhea 24804; KEGG R02199; MetaNetX MNXR96228.
- 3-methyl-2-oxopentanoate + Coenzyme A + Nicotinamide adenine dinucleotide → 2-methylbutanoyl-CoA(4-) + Carbon dioxide + Nicotinamide adenine dinucleotide - reduced in the cytosol. 2-oxoisovalerate dehydrogenase (acylating; 3-methyl-2-oxopentanoate) (EC 1.2.1.25), no gene assigned. MetaNetX MNXR79602.
- 2-Oxoglutarate + L-leucine ⇌ 4-methyl-2-oxopentanoate + L-glutamate in the cytosol. Leucine Transaminase (EC 2.6.1.42, 2.6.1.6, 2.6.1.67), encoded by 453366.3.582_18.peg. Rhea 18324; KEGG R01090; MetaNetX MNXR96229.
- 4-methyl-2-oxopentanoate + Coenzyme A + Nicotinamide adenine dinucleotide ⇌ Carbon dioxide + Isovaleryl-CoA + Nicotinamide adenine dinucleotide - reduced in the cytosol. 2-oxoisovalerate dehydrogenase (acylating; 4-methyl-2-oxopentaoate) (EC 1.2.1.25), no gene assigned. MetaNetX MNXR3955.
- D-erythro-3-Methylmalate + Nicotinamide adenine dinucleotide → 2-Oxobutanoate + Carbon dioxide + Nicotinamide adenine dinucleotide - reduced in the cytosol. (2R,3S)-3-methylmalate:NAD+ oxidoreductase, encoded by 453366.3.763.peg.
- 2-Oxobutanoate + Hydroxy ethyl Thiamin diphosphate ⇌ (S)-2-Aceto-2-hydroxybutanoate + Thiamine diphosphate in the cytosol. (S)-2-Aceto-2-hydroxybutanoate pyruvate-lyase (carboxylating) (EC 2.2.1.6), encoded by 453366.3.1848_7.peg or 453366.3.1849_6.peg. MetaNetX MNXR79679.
- (S)-2-Aceto-2-hydroxybutanoate ⇌ (R)-3-Hydroxy-3-methyl-2-oxopentanoate in the cytosol. (S)-2-Aceto-2-hydroxybutanoate isomerase (EC 1.1.1.86, 5.4.99.3), encoded by SPMLV016_RS12965. MetaNetX MNXR76597.
- (R)-2,3-Dihydroxy-3-methylpentanoate + Nicotinamide adenine dinucleotide phosphate ⇌ (R)-3-Hydroxy-3-methyl-2-oxopentanoate + proton + Nicotinamide adenine dinucleotide phosphate - reduced in the cytosol. (R)-2,3-Dihydroxy-3-methylpentanoate:NADP+ oxidoreductase (EC 1.1.1.86), encoded by SPMLV016_RS12965. MetaNetX MNXR83171.
- (S)-2-Aceto-2-hydroxybutanoate + proton + Nicotinamide adenine dinucleotide phosphate - reduced ⇌ (R)-2,3-Dihydroxy-3-methylpentanoate + Nicotinamide adenine dinucleotide phosphate in the cytosol. ketol-acid reductoisomerase (2-Acetolactate) (EC 1.1.1.86), encoded by 453366.3.1847.peg.
- (R)-2,3-Dihydroxy-3-methylpentanoate → 3-methyl-2-oxopentanoate + Water in the cytosol. Dihydroxy-acid dehydratase (2,3-dihydroxy-3-methylpentanoate) (EC 4.2.1.9), encoded by 453366.3.1042.peg. MetaNetX MNXR79704.
- proton + Pyruvate + Thiamine diphosphate → Carbon dioxide + Hydroxy ethyl Thiamin diphosphate in the cytosol. pyruvatethiamin diphosphate acetaldehydetransferase (EC 2.2.1.6), encoded by SPMLV016_RS12970 and SPMLV016_RS12975. MetaNetX MNXR73600.
- (S)-2-Acetolactate + Thiamine diphosphate ⇌ Hydroxy ethyl Thiamin diphosphate + Pyruvate in the cytosol. 2-Acetolactate pyruvate-lyase (carboxylating) (EC 2.2.1.6), encoded by 453366.3.1848_7.peg or 453366.3.1849_6.peg. MetaNetX MNXR70454.
- 3-Carboxy-2-hydroxy-4-methylpentanoate + Nicotinamide adenine dinucleotide ⇌ 3-Carboxy-4-methyl-2-oxopentanoate + proton + Nicotinamide adenine dinucleotide - reduced in the cytosol. 3-isopropylmalate dehydrogenase (EC 1.1.1.85), encoded by 453366.3.763.peg. MetaNetX MNXR3132.
- 3-Carboxy-4-methyl-2-oxopentanoate + proton → 4-methyl-2-oxopentanoate + Carbon dioxide in the cytosol. 2-Oxo-4-methyl-3-carboxypentanoate decarboxylation (EC 1.1.1.85), no gene assigned. MetaNetX MNXR3962.
- 3-Carboxy-2-hydroxy-4-methylpentanoate ⇌ 2-Isopropylmaleate + Water in the cytosol. 3-isopropylmalate dehydratase (EC 4.2.1.33), encoded by 453366.3.761_16.peg. MetaNetX MNXR3134.
- 2-Isopropylmaleate + Water ⇌ 3-Carboxy-3-hydroxy-4-methylpentanoate in the cytosol. 2-isopropylmalate hydratase (EC 4.2.1.33), encoded by 453366.3.761_16.peg. MetaNetX MNXR3133.
- (R)-2,3-Dihydroxy-3-methylbutanoate + Nicotinamide adenine dinucleotide phosphate ⇌ (S)-2-Acetolactate + proton + Nicotinamide adenine dinucleotide phosphate - reduced in the cytosol. ketol-acid reductoisomerase (2,3-dihydroxy-3-methylbutanoate) (EC 1.1.1.86), encoded by 453366.3.1847.peg. MetaNetX MNXR69294.
- (S)-2-Acetolactate ⇌ 2-Oxo-3-hydroxyisovalerate in the cytosol. (S)-2-Acetolactate isomerase (EC 5.4.99.3, 1.1.1.86), encoded by 453366.3.1847.peg. MetaNetX MNXR74397.
- (R)-2,3-Dihydroxy-3-methylbutanoate + Nicotinamide adenine dinucleotide phosphate ⇌ 2-Oxo-3-hydroxyisovalerate + proton + Nicotinamide adenine dinucleotide phosphate - reduced in the cytosol. ketol-acid reductoisomerase (2,3-dihydroxy-3-methylbutanoate) (EC 1.1.1.86), encoded by 453366.3.1847.peg. MetaNetX MNXR74267.